AGORA2 Streptococcus pneumoniae GA02714: Inositol phosphate metabolism
Organism: Streptococcus pneumoniae GA02714
3 reactions and 1 gene.

reaction | equation | compartment | EC | gene rule | PMID
MI1PP: Myo-Inositol 1-Phosphatase | H2O + 1D-myo-inositol 1-phosphate(2-) → myo-inositol + phosphate | cytosol | 3.1.3.25 | CN53_RS10645 | -
MI3PP: Myo-Inositol 3-Phosphatase | H2O + 1D-myo-inositol 3-phosphate(2-) → myo-inositol + phosphate | cytosol | 3.1.3.25 | CN53_RS10645 | -
MI4PP: Myo-Inositol 4-Phosphatase | H2O + 1D-myo-inositol 4-phosphate(2-) → myo-inositol + phosphate | cytosol | 3.1.3.25 | CN53_RS10645 | -